Sphingolipid metabolism in an organism or community that the file does not name
Subsystem of target_model_Cluster25_nrps_ladderane_arylpolyene (kaist-sbml/gem), a genome-scale metabolic model of an organism or community that the file does not name. It holds 6 reactions and 10 genes.

reaction | equation | compartment | EC | gene rule | PMID
3-sn-phosphatidate phosphohydrolase | H2O + sphingosine 1-phosphate <-> sphingosine(1+) + Phosphate | cytoplasm | - | SAP1_RS09945 or SAP1_RS38560 | -
Acylneuraminyl hydrolase | GM4 + H2O <-> N-acetylneuraminate + Galactosylceramide + H+ | cytoplasm | - | SAP1_RS29010 or SAP1_RS09750 or SAP1_RS30660 | -
Digalactosylceramide galactohydrolase | D-Galactose + Galactosylceramide <-> digalactosylceramide + H2O | cytoplasm | - | SAP1_RS07870 or SAP1_RS08725 or SAP1_RS05935 or SAP1_RS37435 | -
3-sn-phosphatidate phosphohydrolase | H2O + (2S,3R)-2-azaniumyl-3-hydroxyoctadecyl phosphate <-> sphinganine + Phosphate | cytoplasm | - | SAP1_RS09945 or SAP1_RS38560 | -
3-sn-phosphatidate phosphohydrolase | N-acylsphingosine 1-phosphate + H2O <-> Phosphate + N-Acylsphingosine | cytoplasm | - | SAP1_RS09945 or SAP1_RS38560 | -
beta-D-Galactosyl-1,4-beta-D-glucosylceramide galactohydrolase | beta-D-Galactosyl-(1->4)-beta-D-glucosyl-(1<->1)-ceramide + H2O <-> beta-D-Glucosyl-(1<->1)-ceramide + D-Galactose | cytoplasm | - | SAP1_RS05390 | -